Cardiolipin Biosynthesis CL(i-13:0/20:0/22:0/i-22:0) (PW334738)

Organism: Mus musculus
Category: Metabolic
Propagated by homology from PW247964

Summary
Cardiolipin (CL) is an important component of the inner mitochondrial membrane where it constitutes about 20% of the total lipid composition. It is essential for the optimal function of numerous enzymes that are involved in mitochondrial energy metabolism (Wikipedia). Cardiolipin biosynthesis occurs mainly in the mitochondria, but there also exists an alternative synthesis route for CDP-diacylglycerol that takes place in the endoplasmic reticulum. This second route may supplement this pathway. All membrane-localized enzymes are coloured dark green in the image. First, dihydroxyacetone phosphate (or glycerone phosphate) from glycolysis is used by the cytosolic enzyme glycerol-3-phosphate dehydrogenase [NAD(+)] to synthesize sn-glycerol 3-phosphate. Second, the mitochondrial outer membrane enzyme glycerol-3-phosphate acyltransferase esterifies an acyl-group to the sn-1 position of sn-glycerol 3-phosphate to form 1-acyl-sn-glycerol 3-phosphate (lysophosphatidic acid or LPA). Third, the enzyme 1-acyl-sn-glycerol-3-phosphate acyltransferase converts LPA into phosphatidic acid (PA or 1,2-diacyl-sn-glycerol 3-phosphate) by esterifying an acyl-group to the sn-2 position of the glycerol backbone. PA is then transferred to the inner mitochondrial membrane to continue cardiolipin synthesis. Fourth, magnesium-dependent phosphatidate cytidylyltransferase catalyzes the conversion of PA into CDP-diacylglycerol. Fifth, CDP-diacylglycerol--glycerol-3-phosphate 3-phosphatidyltransferase synthesizes phosphatidylglycerophosphate (PGP). Sixth, phosphatidylglycerophosphatase and protein-tyrosine phosphatase dephosphorylates PGP to form phosphatidylglycerol (PG). Last, cardiolipin synthase catalyzes the synthesis of cardiolipin by transferring a phosphatidyl group from a second CDP-diacylglycerol to PG. It requires a divalent metal cation cofactor.

Reactions among these elements
1. Dihydroxyacetone phosphate + NADH => Glycerol 3-phosphate + NAD; catalyst: Glycerol-3-phosphate dehydrogenase [NAD(+)], cytoplasmic (Gpd1)
2. Isotridecanoyl-CoA + Glycerol 3-phosphate => Coenzyme A + LysoPA(i-13:0/0:0); catalyst: Glycerol-3-phosphate acyltransferase

Proteins
Glycerol-3-phosphate dehydrogenase [NAD(+)], cytoplasmic (Gpd1, P13707); Glycerol-3-phosphate dehydrogenase [NAD(+)], cytoplasmic (Gpd1, Q5DTS5); 1-Acyl-sn-glycerol-3-phosphate acyltransferase epsilon (Agpat5, Q9D1E8); 1-acyl-sn-glycerol-3-phosphate acyltransferase epsilon (Agpat5, Q8CGN6); Phosphatidate cytidylyltransferase 2 (Cds2, Q99L43); Phosphatidate cytidylyltransferase 2 (Cds2, Q6NSU1); CDP-diacylglycerol--glycerol-3-phosphate 3-phosphatidyltransferase, mitochondrial (Pgs1, Q8BHF7); CDP-diacylglycerol--glycerol-3-phosphate 3-phosphatidyltransferase, mitochondrial (Pgs1, Q8R4R7); Phosphatidylglycerophosphatase and protein-tyrosine phosphatase 1 (Ptpmt1, Q66GT5); Phosphatidylglycerophosphatase and protein-tyrosine phosphatase 1 (Ptpmt1, Q9D622); Glycerol-3-phosphate acyltransferase; Cardiolipin synthase

Genes in the diagram
Gpam, Crls1

Metabolites
Coenzyme A; Cytidine monophosphate; Cytidine triphosphate; Dihydroxyacetone phosphate; Eicosanoyl-CoA; Glycerol 3-phosphate; Hydrogen Ion; Isotridecanoyl-CoA; LysoPA(i-13:0/0:0); NAD; NADH; PG(16:0/16:0); Phosphate; Pyrophosphate; Water